BiGGr 562_5740: Transport
Organism: Escherichia coli (genome 562.5740)
132 reactions and 106 genes.
The model file names no subsystems; reactions are grouped by the subsystem or pathway that their identifiers have in BiGG, VMH, KEGG or MetaCyc, so a group may be only a fragment of its pathway.

reaction | equation | compartment | EC | gene rule | PMID
N-acetylmuramate transport via diffusion (extracellular to periplasm) | N-Acetylmuramate [extracellular space] => N-Acetylmuramate [periplasm] | several | - | GFGKDHDB_00263 or GFGKDHDB_01131 or GFGKDHDB_01560 or GFGKDHDB_02476 | -
N-acetylmuramate transport via PEP:Pyr PTS (periplasm) | N-Acetylmuramate [periplasm] + phosphonatoenolpyruvate [cytosol] => N-acetyl-beta-muramate 6-phosphate [cytosol] + pyruvate [cytosol] | several | - | GFGKDHDB_02666 and GFGKDHDB_02665 and GFGKDHDB_02664 and GFGKDHDB_02677 | -
Nitrate reductase (Ubiquinol-8) | nitrate [periplasm] + ubiquinol-8 [cytosol] => H2O [periplasm] + nitrite [periplasm] + ubiquinone-8 [cytosol] | several | - | GFGKDHDB_02465 and GFGKDHDB_02462 and GFGKDHDB_02464 and GFGKDHDB_02466 and GFGKDHDB_02463 | -
Nitrite Reductase (Menaquinole-8, periplasm) | 2 hydron [periplasm] + 3 menaquinol-8 [cytosol] + nitrite [periplasm] => 2 H2O [periplasm] + 3 menaquinone-8 [cytosol] + ammonium [periplasm] | several | - | GFGKDHDB_04686 and GFGKDHDB_04687 and GFGKDHDB_04688 and GFGKDHDB_04689 | -
DsbA protein reoxidation reaction (anaerobic) | Periplasmic protein disulfide isomerase I (reduced) [periplasm] + menaquinone-8 [cytosol] => Periplasmic protein disulfide isomerase I (oxidized) [periplasm] + menaquinol-8 [cytosol] | several | - | GFGKDHDB_01354 and GFGKDHDB_04377 | -
Nitrate reductase (Menaquinol-8) (periplasm) | 2 hydron [cytosol] + menaquinol-8 [cytosol] + nitrate [cytosol] => H2O [cytosol] + 2 hydron [periplasm] + menaquinone-8 [cytosol] + nitrite [cytosol] | several | - | (GFGKDHDB_01630 and GFGKDHDB_01631 and GFGKDHDB_01629 and GFGKDHDB_01628) or (GFGKDHDB_01433 and GFGKDHDB_01436 and GFGKDHDB_01435 and GFGKDHDB_01434) | -
thymidine transport in via proton symport (periplasm) | hydron [periplasm] + thymidine [periplasm] <=> hydron [cytosol] + thymidine [cytosol] | several | - | GFGKDHDB_02654 | -
adenosine transport in via proton symport (periplasm) | adenosine [periplasm] + hydron [periplasm] <=> adenosine [cytosol] + hydron [cytosol] | several | - | GFGKDHDB_02654 | -
cytidine transport in via proton symport (periplasm) | cytidine [periplasm] + hydron [periplasm] <=> cytidine [cytosol] + hydron [cytosol] | several | - | GFGKDHDB_02654 | -
Nitrate reductase (Ubiquinol-8) (periplasm) | 2 hydron [cytosol] + nitrate [cytosol] + ubiquinol-8 [cytosol] => H2O [cytosol] + 2 hydron [periplasm] + nitrite [cytosol] + ubiquinone-8 [cytosol] | several | - | (GFGKDHDB_01630 and GFGKDHDB_01631 and GFGKDHDB_01629 and GFGKDHDB_01628) or (GFGKDHDB_01433 and GFGKDHDB_01436 and GFGKDHDB_01435 and GFGKDHDB_01434) | -
Coprogen transport via ton system (extracellular) | Coprogen [extracellular space] + hydron [periplasm] => Coprogen [periplasm] + hydron [cytosol] | several | - | GFGKDHDB_01294 and GFGKDHDB_01460 and GFGKDHDB_03431 and GFGKDHDB_03432 | -
Coprogen transport via ABC system (periplasm) | ATP(4-) [cytosol] + Coprogen [periplasm] + H2O [cytosol] => ADP(3-) [cytosol] + Coprogen [cytosol] + hydron [cytosol] + phosphate [cytosol] | several | - | GFGKDHDB_00151 and GFGKDHDB_00153 and GFGKDHDB_00152 | -
Ferric-dicitrate transport via ton system (extracellular) | Fe(III)dicitrate [extracellular space] + hydron [periplasm] => Fe(III)dicitrate [periplasm] + hydron [cytosol] | several | - | GFGKDHDB_01460 and GFGKDHDB_03431 and GFGKDHDB_03432 and GFGKDHDB_04925 | -
Iron transport from ferric-dicitrate via ABC system (periplasm) | ATP(4-) [cytosol] + Fe(III)dicitrate [periplasm] + H2O [cytosol] => ADP(3-) [cytosol] + 2 citrate(3-) [cytosol] + iron(3+) [cytosol] + hydron [cytosol] + phosphate [cytosol] | several | - | GFGKDHDB_04921 and GFGKDHDB_04922 and GFGKDHDB_04923 and GFGKDHDB_04924 | -
Fe-enterobactin transport via ton system (extracellular) | Fe-enterobactin [extracellular space] + hydron [periplasm] => Fe-enterobactin [periplasm] + hydron [cytosol] | several | - | GFGKDHDB_00643 and GFGKDHDB_01460 and GFGKDHDB_03431 and GFGKDHDB_03432 | -
Fe-enterobactin transport via ABC system (periplasm) | ATP(4-) [cytosol] + Fe-enterobactin [periplasm] + H2O [cytosol] => ADP(3-) [cytosol] + Fe-enterobactin [cytosol] + hydron [cytosol] + phosphate [cytosol] | several | - | GFGKDHDB_00649 and GFGKDHDB_00652 and GFGKDHDB_00650 and GFGKDHDB_00648 | -
Ferroxamine (minus Fe3) secretion (to extracellular) | Ferroxamine minus Fe(3) [periplasm] + hydron [periplasm] => Ferroxamine minus Fe(3) [extracellular space] + hydron [cytosol] | several | - | - | -
Fe(III)hydroxamate unloaded secretion (extracellular) | Fe(III)hydoxamate, unloaded [periplasm] + hydron [periplasm] => Fe(III)hydoxamate, unloaded [extracellular space] + hydron [cytosol] | several | - | - | -
Ferroxamine (minus Fe3) secretion (to periplasm) | Ferroxamine minus Fe(3) [cytosol] + hydron [periplasm] => Ferroxamine minus Fe(3) [periplasm] + hydron [cytosol] | several | - | - | -
Ferrichrome (minus Fe) secretion (to periplasm) | Ferrichrome minus Fe(III) [cytosol] + hydron [periplasm] => Ferrichrome minus Fe(III) [periplasm] + hydron [cytosol] | several | - | - | -
Ferrichrome (minus Fe) secretion (to extracellular) | Ferrichrome minus Fe(III) [periplasm] + hydron [periplasm] => Ferrichrome minus Fe(III) [extracellular space] + hydron [cytosol] | several | - | - | -
Nitrite Reductase (Ubiquinole-8, periplasm) | 2 hydron [periplasm] + nitrite [periplasm] + 3 ubiquinol-8 [cytosol] => 2 H2O [periplasm] + ammonium [periplasm] + 3 ubiquinone-8 [cytosol] | several | - | GFGKDHDB_04686 and GFGKDHDB_04687 and GFGKDHDB_04688 and GFGKDHDB_04689 | -
GlcNAc-anhMurNAc tripeptide transport in via proton symport (periplasm) | N-Acetyl-D-glucosamine(anhydrous)N-Acetylmuramyl-tripeptide [periplasm] + hydron [periplasm] => N-Acetyl-D-glucosamine(anhydrous)N-Acetylmuramyl-tripeptide [cytosol] + hydron [cytosol] | several | - | GFGKDHDB_00446 | -
GlcNAc-anhMurNAc tetrapeptide transport in via proton symport (periplasm) | N-Acetyl-D-glucosamine(anhydrous)N-Acetylmuramyl-tetrapeptide [periplasm] + hydron [periplasm] => N-Acetyl-D-glucosamine(anhydrous)N-Acetylmuramyl-tetrapeptide [cytosol] + hydron [cytosol] | several | - | GFGKDHDB_00446 | -
GlcNAc-anhMurNAc transport in via proton symport (periplasm) | N-Acetyl-D-glucosamine(anhydrous)N-Acetylmuramic acid [periplasm] + hydron [periplasm] => N-Acetyl-D-glucosamine(anhydrous)N-Acetylmuramic acid [cytosol] + hydron [cytosol] | several | - | GFGKDHDB_00446 | -
Coprogen unloaded secretion | Coprogen unloaded (no Fe(III)) [cytosol] + hydron [periplasm] => Coprogen unloaded (no Fe(III)) [periplasm] + hydron [cytosol] | several | - | - | -
Coprogen unloaded secretion (extracellular) | Coprogen unloaded (no Fe(III)) [periplasm] + hydron [periplasm] => Coprogen unloaded (no Fe(III)) [extracellular space] + hydron [cytosol] | several | - | - | -
Aerobactin transport via ton system (extracellular) | Aerobactin [extracellular space] + hydron [periplasm] => Aerobactin [periplasm] + hydron [cytosol] | several | - | - | -
Aerobactin transport via ABC system (periplasm) | Aerobactin [periplasm] + ATP(4-) [cytosol] + H2O [cytosol] => ADP(3-) [cytosol] + Aerobactin [cytosol] + hydron [cytosol] + phosphate [cytosol] | several | - | GFGKDHDB_00151 and GFGKDHDB_00153 and GFGKDHDB_00152 | -
Fe(III)hydroxamate unloaded secretion | Fe(III)hydoxamate, unloaded [cytosol] + hydron [periplasm] => Fe(III)hydoxamate, unloaded [periplasm] + hydron [cytosol] | several | - | - | -
Ferric 2,3-dihydroxybenzoylserine transport via ton system (extracellular) | Ferric 2,3-dihydroxybenzoylserine [extracellular space] + hydron [periplasm] => Ferric 2,3-dihydroxybenzoylserine [periplasm] + hydron [cytosol] | several | - | (GFGKDHDB_01460 and GFGKDHDB_03431 and GFGKDHDB_03432 and GFGKDHDB_00878) or (GFGKDHDB_01460 and GFGKDHDB_03431 and GFGKDHDB_03432 and GFGKDHDB_02416) | -
2,3-diaminopropionate transport in via proton symport | 2,3-diaminopropionate [periplasm] + hydron [periplasm] => 2,3-diaminopropionate [cytosol] + hydron [cytosol] | several | - | - | -
Fusidic acid transport via TolC system | Fusidic acid [periplasm] + hydron [periplasm] => Fusidic acid [extracellular space] + hydron [cytosol] | several | - | (GFGKDHDB_00476 and GFGKDHDB_03472 and GFGKDHDB_00475) or (GFGKDHDB_00476 and GFGKDHDB_03472 and GFGKDHDB_02711) | -
Fusidic acid transport via diffusion (extracellular to periplasm) | Fusidic acid [extracellular space] <=> Fusidic acid [periplasm] | several | - | GFGKDHDB_02476 or GFGKDHDB_01131 or GFGKDHDB_01560 or GFGKDHDB_00263 | -
Indole transport via proton symport, irreversible (periplasm) | hydron [periplasm] + 3H-indole [periplasm] => hydron [cytosol] + 3H-indole [cytosol] | several | - | GFGKDHDB_03598 | -
Ferrichrome transport via ton system (extracellular) | Ferrichrome [extracellular space] + hydron [periplasm] => Ferrichrome [periplasm] + hydron [cytosol] | several | - | GAP | -
Ferrichrome transport via ABC system (periplasm) | ATP(4-) [cytosol] + Ferrichrome [periplasm] + H2O [cytosol] => ADP(3-) [cytosol] + Ferrichrome [cytosol] + hydron [cytosol] + phosphate [cytosol] | several | - | GFGKDHDB_00153 and GFGKDHDB_00152 and GFGKDHDB_00151 | -
Fe(III)hydroxamine transport via ton system (extracellular) | Fe(III)hydroxamate [extracellular space] + hydron [periplasm] => Fe(III)hydroxamate [periplasm] + hydron [cytosol] | several | - | GAP | -
Ferric-dicitrate transport via ABC system (periplasm) | ATP(4-) [cytosol] + Fe(III)hydroxamate [periplasm] + H2O [cytosol] => ADP(3-) [cytosol] + Fe(III)hydroxamate [cytosol] + hydron [cytosol] + phosphate [cytosol] | several | - | GFGKDHDB_00151 and GFGKDHDB_00152 and GFGKDHDB_00153 | -
Ferroxamine transport via ton system (extracellular) | Generic ferrioxamine-Fe-III [extracellular space] + hydron [periplasm] => Generic ferrioxamine-Fe-III [periplasm] + hydron [cytosol] | several | - | GAP | -
Ferroxamine transport via ABC system (periplasm) | ATP(4-) [cytosol] + Generic ferrioxamine-Fe-III [periplasm] + H2O [cytosol] => ADP(3-) [cytosol] + Generic ferrioxamine-Fe-III [cytosol] + hydron [cytosol] + phosphate [cytosol] | several | - | GFGKDHDB_00152 and GFGKDHDB_00153 and GFGKDHDB_00151 | -
1-O-methyl-Beta-D-glucuronate transport via proton symport (periplasm) | hydron [periplasm] + 1-O-methyl-Beta-D-glucuronate [periplasm] => hydron [cytosol] + 1-O-methyl-Beta-D-glucuronate [cytosol] | several | - | GAP | -
Nitrate reductase (Menaquinol-8) (periplasm) | menaquinol-8 [cytosol] + nitrate [periplasm] => H2O [periplasm] + menaquinone-8 [cytosol] + nitrite [periplasm] | several | - | GFGKDHDB_02466 and GFGKDHDB_02463 and GFGKDHDB_02462 | -
L-ascorbate transport via PEP:Pyr PTS (periplasm) | L-ascorbic acid [periplasm] + phosphonatoenolpyruvate [cytosol] => L-ascorbate-6-phosphate [cytosol] + pyruvate [cytosol] | several | - | GFGKDHDB_04813 and GFGKDHDB_04811 and GFGKDHDB_02664 and GFGKDHDB_02665 and GFGKDHDB_04812 | -
Maltotriose transport via diffusion (extracellular to periplasm) irreversible | Maltotriose [extracellular space] => Maltotriose [periplasm] | several | - | GFGKDHDB_04599 | -
Maltotriose transport via ABC system (periplasm) | ATP(4-) [cytosol] + H2O [cytosol] + Maltotriose [periplasm] => ADP(3-) [cytosol] + hydron [cytosol] + Maltotriose [cytosol] + phosphate [cytosol] | several | - | GFGKDHDB_04597 and GFGKDHDB_04598 and GFGKDHDB_04596 and GFGKDHDB_04595 | -
MaltotetraoseMaltotriose transport via diffusion (extracellular to periplasm) irreversible | Maltotetraose [extracellular space] => Maltotetraose [periplasm] | several | - | GFGKDHDB_04599 | -
Maltotetraose transport via ABC system (periplasm) | ATP(4-) [cytosol] + H2O [cytosol] + Maltotetraose [periplasm] => ADP(3-) [cytosol] + hydron [cytosol] + Maltotetraose [cytosol] + phosphate [cytosol] | several | - | GFGKDHDB_04596 and GFGKDHDB_04595 and GFGKDHDB_04597 and GFGKDHDB_04598 | -
MaltopentaoseMaltotriose transport via diffusion (extracellular to periplasm) irreversible | Maltopentaose [extracellular space] => Maltopentaose [periplasm] | several | - | GFGKDHDB_04599 | -
Maltopentaose transport via ABC system (periplasm) | ATP(4-) [cytosol] + H2O [cytosol] + Maltopentaose [periplasm] => ADP(3-) [cytosol] + hydron [cytosol] + Maltopentaose [cytosol] + phosphate [cytosol] | several | - | GFGKDHDB_04598 and GFGKDHDB_04595 and GFGKDHDB_04596 and GFGKDHDB_04597 | -
Thiosulfate transport via diffusion (extracellular to periplasm) | Thiosulfate [extracellular space] <=> Thiosulfate [periplasm] | several | - | GFGKDHDB_00263 or GFGKDHDB_01131 or GFGKDHDB_01560 or GFGKDHDB_02476 | -
Thiosulfate transport via ABC system (periplasm) | ATP(4-) [cytosol] + H2O [cytosol] + Thiosulfate [periplasm] => ADP(3-) [cytosol] + hydron [cytosol] + phosphate [cytosol] + Thiosulfate [cytosol] | several | - | (GFGKDHDB_02671 and GFGKDHDB_02670 and GFGKDHDB_02672 and GFGKDHDB_04444) or (GFGKDHDB_02670 and GFGKDHDB_02673 and GFGKDHDB_02672 and GFGKDHDB_02671) | -
Lipid (cold) A transport via ABC system (periplasm) | ATP(4-) [cytosol] + H2O [cytosol] + Cold adapted KDO(2)-lipid (A) [cytosol] => ADP(3-) [cytosol] + hydron [cytosol] + Cold adapted KDO(2)-lipid (A) [periplasm] + phosphate [cytosol] | several | - | GFGKDHDB_01116 | -
Cold lipid A transport via ABC system (periplasm to extracellular) | ATP(4-) [cytosol] + H2O [cytosol] + Cold adapted KDO(2)-lipid (A) [periplasm] => ADP(3-) [cytosol] + hydron [cytosol] + Cold adapted KDO(2)-lipid (A) [extracellular space] + phosphate [cytosol] | several | - | GFGKDHDB_04876 and GFGKDHDB_04875 and GFGKDHDB_03636 and GFGKDHDB_03638 and GFGKDHDB_03637 and GFGKDHDB_00058 and GFGKDHDB_00700 | -
D-methionine transport via diffusion (extracellular to periplasm) | D-Methionine [extracellular space] <=> D-Methionine [periplasm] | several | - | GFGKDHDB_00263 or GFGKDHDB_01131 or GFGKDHDB_01560 or GFGKDHDB_02476 | -
D-methionine transport via ABC system (periplasm) | ATP(4-) [cytosol] + H2O [cytosol] + D-Methionine [periplasm] => ADP(3-) [cytosol] + hydron [cytosol] + D-Methionine [cytosol] + phosphate [cytosol] | several | - | GFGKDHDB_00199 and GFGKDHDB_00200 and GFGKDHDB_00198 | -
1,4-alpha-D-glucan transport via diffusion (extracellular to periplasm) irreversible | 1,4-alpha-D-glucan [extracellular space] => 1,4-alpha-D-glucan [periplasm] | several | - | GFGKDHDB_04599 | -
1,4-alpha-D-glucan transport via ABC system (periplasm) | 1,4-alpha-D-glucan [periplasm] + ATP(4-) [cytosol] + H2O [cytosol] => 1,4-alpha-D-glucan [cytosol] + ADP(3-) [cytosol] + hydron [cytosol] + phosphate [cytosol] | several | - | GFGKDHDB_04595 and GFGKDHDB_04597 and GFGKDHDB_04598 and GFGKDHDB_04596 | -
LalaDgluMdapDala (pentapeptide) transport via diffusion (extracellular to periplasm) | L-alanine-D-glutamate-meso-2,6-diaminoheptanedioate-D-alanine [extracellular space] <=> L-alanine-D-glutamate-meso-2,6-diaminoheptanedioate-D-alanine [periplasm] | several | - | GFGKDHDB_00263 or GFGKDHDB_01131 or GFGKDHDB_01560 or GFGKDHDB_02476 | -
Tetrapeptide (LalaDgluMdapDala) transport via ABC system (periplasm) | L-alanine-D-glutamate-meso-2,6-diaminoheptanedioate-D-alanine [periplasm] + ATP(4-) [cytosol] + H2O [cytosol] => L-alanine-D-glutamate-meso-2,6-diaminoheptanedioate-D-alanine [cytosol] + ADP(3-) [cytosol] + hydron [cytosol] + phosphate [cytosol] | several | - | (GFGKDHDB_01451 and GFGKDHDB_01455 and GFGKDHDB_01452 and GFGKDHDB_01453 and GFGKDHDB_01454) or (GFGKDHDB_02439 and GFGKDHDB_02442 and GFGKDHDB_02440 and GFGKDHDB_02441) | -
LalaDgluMdap (tripeptide) transport via diffusion (extracellular to periplasm) | L-alanine-D-glutamate-meso-2,6-diaminoheptanedioate [extracellular space] <=> L-alanine-D-glutamate-meso-2,6-diaminoheptanedioate [periplasm] | several | - | GFGKDHDB_00263 or GFGKDHDB_01131 or GFGKDHDB_01560 or GFGKDHDB_02476 | -
Tripeptide (LalaDgluMdap) transport via ABC system (periplasm) | L-alanine-D-glutamate-meso-2,6-diaminoheptanedioate [periplasm] + ATP(4-) [cytosol] + H2O [cytosol] => L-alanine-D-glutamate-meso-2,6-diaminoheptanedioate [cytosol] + ADP(3-) [cytosol] + hydron [cytosol] + phosphate [cytosol] | several | - | (GFGKDHDB_01453 and GFGKDHDB_01455 and GFGKDHDB_01452 and GFGKDHDB_01543 and GFGKDHDB_01454) or (GFGKDHDB_02439 and GFGKDHDB_02442 and GFGKDHDB_02440 and GFGKDHDB_02441) or (GFGKDHDB_01453 and GFGKDHDB_01455 and GFGKDHDB_01454 and GFGKDHDB_01452 and GFGKDHDB_01451) | -
GlcNAc-anhMurNAc transport via diffusion (extracellular to periplasm) | N-Acetyl-D-glucosamine(anhydrous)N-Acetylmuramic acid [extracellular space] <=> N-Acetyl-D-glucosamine(anhydrous)N-Acetylmuramic acid [periplasm] | several | - | GFGKDHDB_00263 or GFGKDHDB_01131 or GFGKDHDB_01560 or GFGKDHDB_02476 | -
Transport (cytoplasm to periplasm) | Undecaprenyl phosphate-4-amino-4-deoxy-L-arabinose [cytosol] => Undecaprenyl phosphate-4-amino-4-deoxy-L-arabinose [periplasm] | several | - | GFGKDHDB_02522 and GFGKDHDB_02521 | -
2-Acyl-sn-glycero-3-phosphoethanolamine (n-C12:0) transporter via facilitated diffusion (periplasm) | 2-Acyl-sn-glycero-3-phosphoethanolamine (n-C12:0) [periplasm] => 2-Acyl-sn-glycero-3-phosphoethanolamine (n-C12:0) [cytosol] | several | - | GFGKDHDB_03114 | -
2-Acyl-sn-glycero-3-phosphatidate (n-C12:0) transporter via facilitated diffusion (periplasm) | 2-dodecanoyl-sn-glycerol 3-phosphate [periplasm] => 2-dodecanoyl-sn-glycerol 3-phosphate [cytosol] | several | - | GFGKDHDB_03114 | -
2-Acyl-sn-glycero-3-phosphoglycerol (n-C18:0) transporter via facilitated diffusion (periplasm) | 2-Acyl-sn-glycero-3-phosphoglycerol (n-C18:0) [periplasm] => 2-Acyl-sn-glycero-3-phosphoglycerol (n-C18:0) [cytosol] | several | - | GFGKDHDB_03114 | -
2-Acyl-sn-glycero-3-phosphoglycerol (n-C14:1) transporter via facilitated diffusion (periplasm) | 2-Acyl-sn-glycero-3-phosphoglycerol (n-C14:1) [periplasm] => 2-Acyl-sn-glycero-3-phosphoglycerol (n-C14:1) [cytosol] | several | - | GFGKDHDB_03114 | -
2-Acyl-sn-glycero-3-phosphoglycerol (n-C16:1) transporter via facilitated diffusion (periplasm) | 2-Acyl-sn-glycero-3-phosphoglycerol (n-C16:1) [periplasm] => 2-Acyl-sn-glycero-3-phosphoglycerol (n-C16:1) [cytosol] | several | - | GFGKDHDB_03114 | -
2-Acyl-sn-glycero-3-phosphoglycerol (n-C18:1) transporter via facilitated diffusion (periplasm) | 2-Acyl-sn-glycero-3-phosphoglycerol (n-C18:1) [periplasm] => 2-Acyl-sn-glycero-3-phosphoglycerol (n-C18:1) [cytosol] | several | - | GFGKDHDB_03114 | -
Phosphatidylglycerol transport via ABC system (n-C16:1, periplasm) | ATP(4-) [cytosol] + H2O [cytosol] + Phosphatidylglycerol (dihexadec-9-enoyl, n-C16:1) [cytosol] => ADP(3-) [cytosol] + hydron [cytosol] + Phosphatidylglycerol (dihexadec-9-enoyl, n-C16:1) [periplasm] + phosphate [cytosol] | several | - | GFGKDHDB_01116 | -
Phosphatidylglycerophosphate transport via ABC system (n-C12:0, periplasm) | ATP(4-) [cytosol] + H2O [cytosol] + Phosphatidylglycerophosphate (didodecanoyl, n-C12:0) [cytosol] => ADP(3-) [cytosol] + hydron [cytosol] + Phosphatidylglycerophosphate (didodecanoyl, n-C12:0) [periplasm] + phosphate [cytosol] | several | - | GFGKDHDB_01116 | -
Phosphatidylglycerophosphate transport via ABC system (n-C16:1, periplasm) | ATP(4-) [cytosol] + H2O [cytosol] + Phosphatidylglycerophosphate (dihexadec-9-enoyl, n-C16:1) [cytosol] => ADP(3-) [cytosol] + hydron [cytosol] + Phosphatidylglycerophosphate (dihexadec-9-enoyl, n-C16:1) [periplasm] + phosphate [cytosol] | several | - | GFGKDHDB_01116 | -
Phosphatidylglycerophosphate transport via ABC system (n-C18:1, periplasm) | ATP(4-) [cytosol] + H2O [cytosol] + Phosphatidylglycerophosphate (dioctadec-11-enoyl, n-C18:1) [cytosol] => ADP(3-) [cytosol] + hydron [cytosol] + Phosphatidylglycerophosphate (dioctadec-11-enoyl, n-C18:1) [periplasm] + phosphate [cytosol] | several | - | GFGKDHDB_01116 | -
Phosphatidate transport via ABC system (n-C12:0, periplasm) | ATP(4-) [cytosol] + H2O [cytosol] + 1,2-didodecanoyl-sn-glycerol 3-phosphate [cytosol] => ADP(3-) [cytosol] + hydron [cytosol] + 1,2-didodecanoyl-sn-glycerol 3-phosphate [periplasm] + phosphate [cytosol] | several | - | GFGKDHDB_01116 | -
Phosphatidate transport via ABC system (n-C18:1, periplasm) | ATP(4-) [cytosol] + H2O [cytosol] + 1,2-dioctadec-11-enoyl-sn-glycerol 3-phosphate [cytosol] => ADP(3-) [cytosol] + hydron [cytosol] + 1,2-dioctadec-11-enoyl-sn-glycerol 3-phosphate [periplasm] + phosphate [cytosol] | several | - | GFGKDHDB_01116 | -
2-Acyl-sn-glycero-3-phosphoglycerol (n-C14:0) transporter via facilitated diffusion (periplasm) | 2-Acyl-sn-glycero-3-phosphoglycerol (n-C14:0) [periplasm] => 2-Acyl-sn-glycero-3-phosphoglycerol (n-C14:0) [cytosol] | several | - | GFGKDHDB_03114 | -
2-Acyl-sn-glycero-3-phosphoglycerol (n-C16:0) transporter via facilitated diffusion (periplasm) | 2-Acyl-sn-glycero-3-phosphoglycerol (n-C16:0) [periplasm] => 2-Acyl-sn-glycero-3-phosphoglycerol (n-C16:0) [cytosol] | several | - | GFGKDHDB_03114 | -
Phosphatidylglycerol transport via ABC system (n-C16:0, periplasm) | ATP(4-) [cytosol] + H2O [cytosol] + Phosphatidylglycerol (dihexadecanoyl, n-C16:0) [cytosol] => ADP(3-) [cytosol] + hydron [cytosol] + Phosphatidylglycerol (dihexadecanoyl, n-C16:0) [periplasm] + phosphate [cytosol] | several | - | GFGKDHDB_01116 | -
Phosphatidylglycerophosphate transport via ABC system (n-C14:0, periplasm) | ATP(4-) [cytosol] + H2O [cytosol] + Phosphatidylglycerophosphate (ditetradecanoyl, n-C14:0) [cytosol] => ADP(3-) [cytosol] + hydron [cytosol] + Phosphatidylglycerophosphate (ditetradecanoyl, n-C14:0) [periplasm] + phosphate [cytosol] | several | - | GFGKDHDB_01116 | -
Maltohexaose transport via diffusion (extracellular to periplasm) irreversible | Maltohexaose [extracellular space] => Maltohexaose [periplasm] | several | - | GFGKDHDB_04599 | -
Maltohexaose transport via ABC system (periplasm) | ATP(4-) [cytosol] + H2O [cytosol] + Maltohexaose [periplasm] => ADP(3-) [cytosol] + hydron [cytosol] + Maltohexaose [cytosol] + phosphate [cytosol] | several | - | GFGKDHDB_04597 and GFGKDHDB_04595 and GFGKDHDB_04596 and GFGKDHDB_04598 | -
2,3-diaminopropionate transport via diffusion | 2,3-diaminopropionate [extracellular space] <=> 2,3-diaminopropionate [periplasm] | several | - | GFGKDHDB_00263 or GFGKDHDB_01131 or GFGKDHDB_01560 or GFGKDHDB_02476 | -
Murein polymerizing transglycosylase | 2 undecaprenyldiphospho-N-acetyl-(N-acetylglucosaminyl)muramoyl-L-alanyl-D-gamma-glutamyl-meso-2,6-diaminopimeloyl-D-alanyl-D-alanine(4-) [cytosol] => 2 hydron [cytosol] + Two linked disacharide pentapeptide murein units (uncrosslinked, middle of chain) [periplasm] + 2 ditrans,polycis-undecaprenyl diphosphate(3-) [cytosol] | several | - | (GFGKDHDB_01260 and GFGKDHDB_00090 and GFGKDHDB_03645) or (GFGKDHDB_03818 and GFGKDHDB_01260 and GFGKDHDB_00090) or (GFGKDHDB_02822 and GFGKDHDB_01260 and GFGKDHDB_00090) or (GFGKDHDB_00149 and GFGKDHDB_01260 and GFGKDHDB_00090) | -
Murein polymerizing transglycosylase 2 (three linked units) | Two linked disacharide pentapeptide murein units (uncrosslinked, middle of chain) [periplasm] + undecaprenyldiphospho-N-acetyl-(N-acetylglucosaminyl)muramoyl-L-alanyl-D-gamma-glutamyl-meso-2,6-diaminopimeloyl-D-alanyl-D-alanine(4-) [cytosol] => hydron [cytosol] + Three linked disacharide pentapeptide murein units (uncrosslinked, middle of chain) [periplasm] + ditrans,polycis-undecaprenyl diphosphate(3-) [cytosol] | several | - | (GFGKDHDB_00149 and GFGKDHDB_01260 and GFGKDHDB_00090) or (GFGKDHDB_01260 and GFGKDHDB_00090 and GFGKDHDB_03645) or (GFGKDHDB_03818 and GFGKDHDB_01260 and GFGKDHDB_00090) or (GFGKDHDB_02822 and GFGKDHDB_01260 and GFGKDHDB_00090) | -
glucose transport via diffusion (extracellular to periplasm) | D-glucopyranose [extracellular space] <=> D-glucopyranose [periplasm] | several | - | GFGKDHDB_00263 or GFGKDHDB_01131 or GFGKDHDB_01560 or GFGKDHDB_02476 | -
Core oligosaccharide lipid A transport via ABC system (periplasm) | ATP(4-) [cytosol] + Core oligosaccharide lipid A [cytosol] + H2O [cytosol] => ADP(3-) [cytosol] + Core oligosaccharide lipid A [periplasm] + hydron [cytosol] + phosphate [cytosol] | several | - | GFGKDHDB_01116 | -
Core oligosaccharide lipid A transport via ABC system (periplasm to extracellular) | ATP(4-) [cytosol] + Core oligosaccharide lipid A [periplasm] + H2O [cytosol] => ADP(3-) [cytosol] + Core oligosaccharide lipid A [extracellular space] + hydron [cytosol] + phosphate [cytosol] | several | - | GFGKDHDB_00700 and GFGKDHDB_03637 and GFGKDHDB_04876 and GFGKDHDB_03638 and GFGKDHDB_03636 and GFGKDHDB_00058 and GFGKDHDB_04875 | -
Phosphatidylethanolamine transport via ABC system (n-C14:1, periplasm) | ATP(4-) [cytosol] + H2O [cytosol] + Phosphatidylethanolamine (ditetradec-7-enoyl, n-C14:1) [cytosol] => ADP(3-) [cytosol] + hydron [cytosol] + Phosphatidylethanolamine (ditetradec-7-enoyl, n-C14:1) [periplasm] + phosphate [cytosol] | several | - | GFGKDHDB_01116 | -
Phosphatidylethanolamine transport via ABC system (n-C16:1, periplasm) | ATP(4-) [cytosol] + H2O [cytosol] + Phosphatidylethanolamine (dihexadec-9enoyl, n-C16:1) [cytosol] => ADP(3-) [cytosol] + hydron [cytosol] + Phosphatidylethanolamine (dihexadec-9enoyl, n-C16:1) [periplasm] + phosphate [cytosol] | several | - | GFGKDHDB_01116 | -
Phosphatidylglycerol transport via ABC system (n-C14:0, periplasm) | ATP(4-) [cytosol] + H2O [cytosol] + Phosphatidylglycerol (ditetradecanoyl, n-C14:0) [cytosol] => ADP(3-) [cytosol] + hydron [cytosol] + Phosphatidylglycerol (ditetradecanoyl, n-C14:0) [periplasm] + phosphate [cytosol] | several | - | GFGKDHDB_01116 | -
Phosphatidylglycerol transport via ABC system (n-C14:1, periplasm) | ATP(4-) [cytosol] + H2O [cytosol] + Phosphatidylglycerol (ditetradec-7-enoyl, n-C14:1) [cytosol] => ADP(3-) [cytosol] + hydron [cytosol] + Phosphatidylglycerol (ditetradec-7-enoyl, n-C14:1) [periplasm] + phosphate [cytosol] | several | - | GFGKDHDB_01116 | -
Phosphatidylglycerol transport via ABC system (n-C18:0, periplasm) | ATP(4-) [cytosol] + H2O [cytosol] + Phosphatidylglycerol (dioctadecanoyl, n-C18:0) [cytosol] => ADP(3-) [cytosol] + hydron [cytosol] + Phosphatidylglycerol (dioctadecanoyl, n-C18:0) [periplasm] + phosphate [cytosol] | several | - | GFGKDHDB_01116 | -
Phosphatidylglycerol transport via ABC system (n-C18:1, periplasm) | ATP(4-) [cytosol] + H2O [cytosol] + Phosphatidylglycerol (dioctadec-11-enoyl, n-C18:1) [cytosol] => ADP(3-) [cytosol] + hydron [cytosol] + Phosphatidylglycerol (dioctadec-11-enoyl, n-C18:1) [periplasm] + phosphate [cytosol] | several | - | GFGKDHDB_01116 | -
Phosphatidylglycerophosphate transport via ABC system (n-C14:1, periplasm) | ATP(4-) [cytosol] + H2O [cytosol] + Phosphatidylglycerophosphate (ditetradec-7-enoyl, n-C14:1) [cytosol] => ADP(3-) [cytosol] + hydron [cytosol] + Phosphatidylglycerophosphate (ditetradec-7-enoyl, n-C14:1) [periplasm] + phosphate [cytosol] | several | - | GFGKDHDB_01116 | -
Phosphatidylglycerophosphate transport via ABC system (n-C16:0, periplasm) | ATP(4-) [cytosol] + H2O [cytosol] + Phosphatidylglycerophosphate (dihexadecanoyl, n-C16:0) [cytosol] => ADP(3-) [cytosol] + hydron [cytosol] + Phosphatidylglycerophosphate (dihexadecanoyl, n-C16:0) [periplasm] + phosphate [cytosol] | several | - | GFGKDHDB_01116 | -
Phosphatidylglycerophosphate transport via ABC system (n-C18:0, periplasm) | ATP(4-) [cytosol] + H2O [cytosol] + Phosphatidylglycerophosphate (dioctadecanoyl, n-C18:0) [cytosol] => ADP(3-) [cytosol] + hydron [cytosol] + Phosphatidylglycerophosphate (dioctadecanoyl, n-C18:0) [periplasm] + phosphate [cytosol] | several | - | GFGKDHDB_01116 | -
Phosphatidylglycerol transport via ABC system (n-C12:0, periplasm) | ATP(4-) [cytosol] + H2O [cytosol] + Phosphatidylglycerol (didodecanoyl, n-C12:0) [cytosol] => ADP(3-) [cytosol] + hydron [cytosol] + Phosphatidylglycerol (didodecanoyl, n-C12:0) [periplasm] + phosphate [cytosol] | several | - | GFGKDHDB_01116 | -
Phosphatidylethanolamine transport via ABC system (n-C14:0, periplasm) | ATP(4-) [cytosol] + H2O [cytosol] + Phosphatidylethanolamine (ditetradecanoyl, n-C14:0) [cytosol] => ADP(3-) [cytosol] + hydron [cytosol] + Phosphatidylethanolamine (ditetradecanoyl, n-C14:0) [periplasm] + phosphate [cytosol] | several | - | GFGKDHDB_01116 | -
2-Acyl-sn-glycero-3-phosphoethanolamine (n-C14:1) transporter via facilitated diffusion (periplasm) | 2-Acyl-sn-glycero-3-phosphoethanolamine (n-C14:1) [periplasm] => 2-Acyl-sn-glycero-3-phosphoethanolamine (n-C14:1) [cytosol] | several | - | GFGKDHDB_03114 | -
2-Acyl-sn-glycero-3-phosphoethanolamine (n-C16:1) transporter via facilitated diffusion (periplasm) | 2-Acyl-sn-glycero-3-phosphoethanolamine (n-C16:1) [periplasm] => 2-Acyl-sn-glycero-3-phosphoethanolamine (n-C16:1) [cytosol] | several | - | GFGKDHDB_03114 | -
2-Acyl-sn-glycero-3-phosphatidate (n-C16:1) transporter via facilitated diffusion (periplasm) | 2-hexadec-9-enoyl-sn-glycerol 3-phosphate [periplasm] => 2-hexadec-9-enoyl-sn-glycerol 3-phosphate [cytosol] | several | - | GFGKDHDB_03114 | -
2-Acyl-sn-glycero-3-phosphatidate (n-C18:1) transporter via facilitated diffusion (periplasm) | 2-octadec-11-enoyl-sn-glycerol 3-phosphate [periplasm] => 2-octadec-11-enoyl-sn-glycerol 3-phosphate [cytosol] | several | - | GFGKDHDB_03114 | -
2-Acyl-sn-glycero-3-phosphoglycerol (n-C12:0) transporter via facilitated diffusion (periplasm) | 2-Acyl-sn-glycero-3-phosphoglycerol (n-C12:0) [periplasm] => 2-Acyl-sn-glycero-3-phosphoglycerol (n-C12:0) [cytosol] | several | - | GFGKDHDB_03114 | -
Phosphatidate transport via ABC system (n-C14:1, periplasm) | ATP(4-) [cytosol] + H2O [cytosol] + 1,2-ditetradec-7-enoyl-sn-glycerol 3-phosphate [cytosol] => ADP(3-) [cytosol] + hydron [cytosol] + 1,2-ditetradec-7-enoyl-sn-glycerol 3-phosphate [periplasm] + phosphate [cytosol] | several | - | GFGKDHDB_01116 | -
Phosphatidate transport via ABC system (n-C16:1, periplasm) | ATP(4-) [cytosol] + H2O [cytosol] + 1,2-dihexadec-9-enoyl-sn-glycerol 3-phosphate [cytosol] => ADP(3-) [cytosol] + hydron [cytosol] + 1,2-dihexadec-9-enoyl-sn-glycerol 3-phosphate [periplasm] + phosphate [cytosol] | several | - | GFGKDHDB_01116 | -
Phosphatidate transport via ABC system (n-C18:0, periplasm) | ATP(4-) [cytosol] + H2O [cytosol] + 1,2-dioctadecanoyl-sn-glycerol 3-phosphate [cytosol] => ADP(3-) [cytosol] + hydron [cytosol] + 1,2-dioctadecanoyl-sn-glycerol 3-phosphate [periplasm] + phosphate [cytosol] | several | - | GFGKDHDB_01116 | -
Phosphatidylethanolamine transport via ABC system (n-C12:0, periplasm) | ATP(4-) [cytosol] + H2O [cytosol] + Phosphatidylethanolamine (didodecanoyl, n-C12:0) [cytosol] => ADP(3-) [cytosol] + hydron [cytosol] + Phosphatidylethanolamine (didodecanoyl, n-C12:0) [periplasm] + phosphate [cytosol] | several | - | GFGKDHDB_01116 | -
DsbA protein reoxidation reaction (aerobic) | Periplasmic protein disulfide isomerase I (reduced) [periplasm] + ubiquinone-8 [cytosol] => Periplasmic protein disulfide isomerase I (oxidized) [periplasm] + ubiquinol-8 [cytosol] | several | - | GFGKDHDB_01354 and GFGKDHDB_04377 | -
Thiol:disulfide reductase (DsbC) | Protein disulfide isomerase II (oxidized) [periplasm] + Fused thiol:disulfide interchange protein (reduced) [cytosol] => Protein disulfide isomerase II (reduced) [periplasm] + Fused thiol:disulfide interchange protein (oxidized) [cytosol] | several | - | GFGKDHDB_03209 and GFGKDHDB_04754 | -
2-Acyl-sn-glycero-3-phosphoethanolamine (n-C18:1) transporter via facilitated diffusion (periplasm) | 2-Acyl-sn-glycero-3-phosphoethanolamine (n-C18:1) [periplasm] => 2-Acyl-sn-glycero-3-phosphoethanolamine (n-C18:1) [cytosol] | several | - | GFGKDHDB_03114 | -
2-Acyl-sn-glycero-3-phosphatidate (n-C14:0) transporter via facilitated diffusion (periplasm) | 2-tetradecanoyl-sn-glycerol 3-phosphate [periplasm] => 2-tetradecanoyl-sn-glycerol 3-phosphate [cytosol] | several | - | GFGKDHDB_03114 | -
2-Acyl-sn-glycero-3-phosphatidate (n-C16:0) transporter via facilitated diffusion (periplasm) | 2-hexadecanoyl-sn-glycerol 3-phosphate [periplasm] => 2-hexadecanoyl-sn-glycerol 3-phosphate [cytosol] | several | - | GFGKDHDB_03114 | -
2-Acyl-sn-glycero-3-phosphatidate (n-C18:0) transporter via facilitated diffusion (periplasm) | 2-octadecanoyl-sn-glycerol 3-phosphate [periplasm] => 2-octadecanoyl-sn-glycerol 3-phosphate [cytosol] | several | - | GFGKDHDB_03114 | -
2-Acyl-sn-glycero-3-phosphatidate (n-C14:1) transporter via facilitated diffusion (periplasm) | 2-tetradec-7-enoyl-sn-glycerol 3-phosphate [periplasm] => 2-tetradec-7-enoyl-sn-glycerol 3-phosphate [cytosol] | several | - | GFGKDHDB_03114 | -
Phosphatidylethanolamine transport via ABC system (n-C18:1, periplasm) | ATP(4-) [cytosol] + H2O [cytosol] + Phosphatidylethanolamine (dioctadec-11-enoyl, n-C18:1) [cytosol] => ADP(3-) [cytosol] + hydron [cytosol] + Phosphatidylethanolamine (dioctadec-11-enoyl, n-C18:1) [periplasm] + phosphate [cytosol] | several | - | GFGKDHDB_01116 | -
Thiol:disulfide reductase (DsbG) | Fused thiol:disulfide interchange protein (reduced) [cytosol] + Periplasmic disulfide isomerase/thiol-disulphide oxidase (oxidized) [periplasm] => Fused thiol:disulfide interchange protein (oxidized) [cytosol] + Periplasmic disulfide isomerase/thiol-disulphide oxidase (reduced) [periplasm] | several | - | GFGKDHDB_00665 and GFGKDHDB_04754 | -
Arabinose modified core oligosaccharide lipid A transport via ABC system (periplasm to extracellular) | 4-Amino-4-deoxy-L-arabinose modified core oligosaccharide lipid A [periplasm] + ATP(4-) [cytosol] + H2O [cytosol] => 4-Amino-4-deoxy-L-arabinose modified core oligosaccharide lipid A [extracellular space] + ADP(3-) [cytosol] + hydron [cytosol] + phosphate [cytosol] | several | - | GFGKDHDB_04876 and GFGKDHDB_04875 and GFGKDHDB_03636 and GFGKDHDB_03638 and GFGKDHDB_03637 and GFGKDHDB_00058 and GFGKDHDB_00700 | -
Enterobacterial common antigen (x4) core oligosaccharide lipid A transport via ABC system (periplasm to extracellular) | ATP(4-) [cytosol] + (enterobacterial common antigen)x4 core oligosaccharide lipid A [periplasm] + H2O [cytosol] => ADP(3-) [cytosol] + (enterobacterial common antigen)x4 core oligosaccharide lipid A [extracellular space] + hydron [cytosol] + phosphate [cytosol] | several | - | GFGKDHDB_04876 and GFGKDHDB_04875 and GFGKDHDB_03636 and GFGKDHDB_03638 and GFGKDHDB_03637 and GFGKDHDB_00058 and GFGKDHDB_00700 | -
Core oligosaccharide lipid A diphosphate transport via ABC system (periplasm to extracellular) | ATP(4-) [cytosol] + Core oligosaccharide lipid A diphosphate [periplasm] + H2O [cytosol] => ADP(3-) [cytosol] + Core oligosaccharide lipid A diphosphate [extracellular space] + hydron [cytosol] + phosphate [cytosol] | several | - | GFGKDHDB_04876 and GFGKDHDB_04875 and GFGKDHDB_03636 and GFGKDHDB_03638 and GFGKDHDB_03637 and GFGKDHDB_00058 and GFGKDHDB_00700 | -
23dhbsz3 Fe III transport via ABC system periplasm | ATP(4-) [cytosol] + 2-3-dihydroxybenzoylserine trimer-Fe-III [periplasm] + H2O [cytosol] => ADP(3-) [cytosol] + 2-3-dihydroxybenzoylserine trimer-Fe-III [cytosol] + hydron [cytosol] + phosphate [cytosol] | several | - | GFGKDHDB_00648 and GFGKDHDB_00649 and GFGKDHDB_00650 and GFGKDHDB_00652 | -
FAD transporter, periplasm | FAD [cytosol] => FAD [periplasm] | several | - | GFGKDHDB_02193 | -
Transport of poly-?-1,6-N-acetyl-D-glucosamine (poly-?-1,6-N-acetyl-D-glucosamine synthase) | Poly-?-1,6-N-acetyl-D-glucosamine [cytosol] => Poly-?-1,6-N-acetyl-D-glucosamine [periplasm] | several | - | GFGKDHDB_01219 and GFGKDHDB_01220 | -
FAD transport, outer membrane | FAD [periplasm] <=> FAD [extracellular space] | several | - | GFGKDHDB_00263 or GFGKDHDB_02476 or GFGKDHDB_01560 or GFGKDHDB_01131 | -
1-O-methyl-Beta-D-glucuronate via diffusion (extracellular) | 1-O-methyl-Beta-D-glucuronate [extracellular space] <=> 1-O-methyl-Beta-D-glucuronate [periplasm] | several | - | GFGKDHDB_01560 or GFGKDHDB_00263 or GFGKDHDB_02476 or GFGKDHDB_01131 | -
FMN transporter, periplasm | FMN [cytosol] => FMN [periplasm] | several | - | GFGKDHDB_02193 | -
FMN transport, outer membrane | FMN [periplasm] <=> FMN [extracellular space] | several | - | GFGKDHDB_01131 or GFGKDHDB_00263 or GFGKDHDB_02476 or GFGKDHDB_01560 | -
manganese transport in via permease (no H+) | manganese(2+) [cytosol] => manganese(2+) [periplasm] | several | - | GFGKDHDB_02011 | -
O16 antigen (x4) core oligosaccharide lipid A transport via ABC system (periplasm to extracellular) | ATP(4-) [cytosol] + H2O [cytosol] + (O16 antigen)x4 core oligosaccharide lipid A [periplasm] => ADP(3-) [cytosol] + hydron [cytosol] + (O16 antigen)x4 core oligosaccharide lipid A [extracellular space] + phosphate [cytosol] | several | - | GFGKDHDB_04876 and GFGKDHDB_04875 and GFGKDHDB_03636 and GFGKDHDB_03638 and GFGKDHDB_03637 and GFGKDHDB_00058 and GFGKDHDB_00700 | -
Phosphoethanolamine lipid A transport via ABC system (periplasm to extracellular) | ATP(4-) [cytosol] + Phosphoethanolamine KDO(2)-lipid (A) [periplasm] + H2O [cytosol] => ADP(3-) [cytosol] + Phosphoethanolamine KDO(2)-lipid (A) [extracellular space] + hydron [cytosol] + phosphate [cytosol] | several | - | GFGKDHDB_04876 and GFGKDHDB_04875 and GFGKDHDB_03636 and GFGKDHDB_03638 and GFGKDHDB_03637 and GFGKDHDB_00058 and GFGKDHDB_00700 | -
O16 antigen (flippase, cytoplasm to periplasm) | O16 antigen undecaprenyl diphosphate [cytosol] => O16 antigen undecaprenyl diphosphate [periplasm] | several | - | GAP | -
Phosphoethanolamine lipid IVa transport via vector periplasm to extracellular | 1' Phosphoethanolamin lipidIVa [periplasm] => Periplasmic lipid A binding protein [periplasm] + 1' Phosphoethanolamin lipidIVa [extracellular space] | several | - | GFGKDHDB_01576 and GFGKDHDB_03230 | -

Genes: GFGKDHDB_00263, GFGKDHDB_01131, GFGKDHDB_01560, GFGKDHDB_02476, GFGKDHDB_02671, GFGKDHDB_02670, GFGKDHDB_02672, GFGKDHDB_04444, GFGKDHDB_02673, GFGKDHDB_02465, GFGKDHDB_02462, GFGKDHDB_02464, GFGKDHDB_02466, GFGKDHDB_02463, GFGKDHDB_01630, GFGKDHDB_01631, GFGKDHDB_01629, GFGKDHDB_01628, GFGKDHDB_01433, GFGKDHDB_01436, GFGKDHDB_01435, GFGKDHDB_01434, GFGKDHDB_02654, GFGKDHDB_00152, GFGKDHDB_00153, GFGKDHDB_00151, GFGKDHDB_00649, GFGKDHDB_00652, GFGKDHDB_00650, GFGKDHDB_00648, GFGKDHDB_04813, GFGKDHDB_04811, GFGKDHDB_02664, GFGKDHDB_02665, GFGKDHDB_04812, GFGKDHDB_04921, GFGKDHDB_04922, GFGKDHDB_04923, GFGKDHDB_04924, GFGKDHDB_01294, GFGKDHDB_01460, GFGKDHDB_03431, GFGKDHDB_03432, GFGKDHDB_04925, GFGKDHDB_00643, GFGKDHDB_04599, GFGKDHDB_01116, GFGKDHDB_04686, GFGKDHDB_04687, GFGKDHDB_04688, GFGKDHDB_04689, GFGKDHDB_01453, GFGKDHDB_01455, GFGKDHDB_01452, GFGKDHDB_01543, GFGKDHDB_01454, GFGKDHDB_02439, GFGKDHDB_02442, GFGKDHDB_02440, GFGKDHDB_02441, GFGKDHDB_01451, GFGKDHDB_00446, GFGKDHDB_04597, GFGKDHDB_04595, GFGKDHDB_04596, GFGKDHDB_04598, GFGKDHDB_00199, GFGKDHDB_00200, GFGKDHDB_00198, GFGKDHDB_02666, GFGKDHDB_02677, GFGKDHDB_02522, GFGKDHDB_02521, GFGKDHDB_03114, GFGKDHDB_00878, GFGKDHDB_02416, GFGKDHDB_01260, GFGKDHDB_00090, GFGKDHDB_03645, GFGKDHDB_03818, GFGKDHDB_02822, GFGKDHDB_00149, GFGKDHDB_01354, GFGKDHDB_04377, GFGKDHDB_03209, GFGKDHDB_04754, GFGKDHDB_00665, GFGKDHDB_04876, GFGKDHDB_04875, GFGKDHDB_03636, GFGKDHDB_03638, GFGKDHDB_03637, GFGKDHDB_00058, GFGKDHDB_00700, GFGKDHDB_00476, GFGKDHDB_03472, GFGKDHDB_00475, GFGKDHDB_02711, GFGKDHDB_02193, GFGKDHDB_01219, GFGKDHDB_01220, GFGKDHDB_03598, GFGKDHDB_02011, GAP, GFGKDHDB_01576, GFGKDHDB_03230